Transport, Inner Membrane in Dialister micraerophilus DSM 19965
Subsystem of EMBL GEMs Dialister micraerophilus DSM 19965, a genome-scale metabolic model of Dialister micraerophilus DSM 19965. It holds 67 reactions and 18 genes.
The model file names no subsystems; reactions are grouped by the subsystem or pathway that their identifiers have in BiGG, VMH, KEGG or MetaCyc, so a group may be only a fragment of its pathway.

1. 1,2 diacylglycerol transport via flipping (periplasm to cytoplasm, n-C12:0)
   1,2-Diacyl-sn-glycerol (didodecanoyl, n-C12:0) [periplasm] => 1,2-Diacyl-sn-glycerol (didodecanoyl, n-C12:0) [cytosol]

2. 1,2 diacylglycerol transport via flipping (periplasm to cytoplasm, n-C14:0)
   1,2-Diacyl-sn-glycerol (ditetradecanoyl, n-C14:0) [periplasm] => 1,2-Diacyl-sn-glycerol (ditetradecanoyl, n-C14:0) [cytosol]

3. 1,2 diacylglycerol transport via flipping (periplasm to cytoplasm, n-C14:1)
   1,2-Diacyl-sn-glycerol (ditetradec-7-enoyl, n-C14:1) [periplasm] => 1,2-Diacyl-sn-glycerol (ditetradec-7-enoyl, n-C14:1) [cytosol]

4. 1,2 diacylglycerol transport via flipping (periplasm to cytoplasm, n-C16:1)
   1,2-Diacyl-sn-glycerol (dihexadec-9-enoyl, n-C16:1) [periplasm] => 1,2-Diacyl-sn-glycerol (dihexadec-9-enoyl, n-C16:1) [cytosol]

5. 1,2 diacylglycerol transport via flipping (periplasm to cytoplasm, n-C18:0)
   1,2-Diacyl-sn-glycerol (dioctadecanoyl, n-C18:0) [periplasm] => 1,2-Diacyl-sn-glycerol (dioctadecanoyl, n-C18:0) [cytosol]

6. 1,2 diacylglycerol transport via flipping (periplasm to cytoplasm, n-C18:1)
   1,2-Diacyl-sn-glycerol (dioctadec-11-enoyl, n-C18:1) [periplasm] => 1,2-Diacyl-sn-glycerol (dioctadec-11-enoyl, n-C18:1) [cytosol]

7. 2-Acyl-sn-glycero-3-phosphatidate (n-C16:0) transporter via facilitated diffusion (periplasm)
   2-hexadecanoyl-sn-glycerol 3-phosphate [periplasm] => 2-hexadecanoyl-sn-glycerol 3-phosphate [cytosol]

8. 2-Acyl-sn-glycero-3-phosphatidate (n-C18:1) transporter via facilitated diffusion (periplasm)
   2-octadec-11-enoyl-sn-glycerol 3-phosphate [periplasm] => 2-octadec-11-enoyl-sn-glycerol 3-phosphate [cytosol]

9. 2-Acyl-sn-glycero-3-phosphoethanolamine (n-C14:1) transporter via facilitated diffusion (periplasm)
   2-Acyl-sn-glycero-3-phosphoethanolamine (n-C14:1) [periplasm] => 2-Acyl-sn-glycero-3-phosphoethanolamine (n-C14:1) [cytosol]

10. 2-Acyl-sn-glycero-3-phosphoglycerol (n-C12:0) transporter via facilitated diffusion (periplasm)
   2-Acyl-sn-glycero-3-phosphoglycerol (n-C12:0) [periplasm] => 2-Acyl-sn-glycero-3-phosphoglycerol (n-C12:0) [cytosol]

11. 2-Acyl-sn-glycero-3-phosphoglycerol (n-C14:0) transporter via facilitated diffusion (periplasm)
   2-Acyl-sn-glycero-3-phosphoglycerol (n-C14:0) [periplasm] => 2-Acyl-sn-glycero-3-phosphoglycerol (n-C14:0) [cytosol]

12. 2-Acyl-sn-glycero-3-phosphoglycerol (n-C16:0) transporter via facilitated diffusion (periplasm)
   2-Acyl-sn-glycero-3-phosphoglycerol (n-C16:0) [periplasm] => 2-Acyl-sn-glycero-3-phosphoglycerol (n-C16:0) [cytosol]

13. Adenine transport via proton symport (reversible) (periplasm)
   Adenine [periplasm] + H+ [periplasm] <=> Adenine [cytosol] + H+ [cytosol]
   Genes: WP_007555774.1 or WP_007556109.1

14. D-alanyl-D-alanine (DalaDala) transport via ABC system (periplasm)
   ATP [cytosol] + H2O [cytosol] + D-Alanyl-D-alanine [periplasm] => ADP [cytosol] + D-Alanyl-D-alanine [cytosol] + H+ [cytosol] + Phosphate [cytosol]

15. L-arginine transport via ABC system (periplasm), EC 3.6.3.21
   ATP [cytosol] + H2O [cytosol] + L-Arginine [periplasm] => ADP [cytosol] + L-Arginine [cytosol] + H+ [cytosol] + Phosphate [cytosol]
   Genes: WP_007554186.1 and P6922_RS02945

16. Arginine/agmatine antiport (periplasm)
   Agmatine [cytosol] + L-Arginine [periplasm] <=> L-Arginine [cytosol] + Agmatine [periplasm]

17. L-aspartate transport in via proton symport (periplasm)
   L-Aspartate [periplasm] + H+ [periplasm] => L-Aspartate [cytosol] + H+ [cytosol]
   Genes: WP_007555912.1

18. D-serine transport in via proton symport (periplasm)
   H+ [periplasm] + D-Serine [periplasm] => H+ [cytosol] + D-Serine [cytosol]

19. Formaldehyde transport via diffusion (periplasm)
   Formaldehyde [periplasm] <=> Formaldehyde [cytosol]
   Genes: none (spontaneous)

20. 4-aminobutyrate/glutamate antiport (periplasm)
   4-Aminobutanoate [cytosol] + L-Glutamate [periplasm] <=> L-Glutamate [cytosol] + 4-Aminobutanoate [periplasm]
   Genes: WP_007556049.1

21. L-glutamate transport via proton symport, reversible (periplasm)
   L-Glutamate [periplasm] + H+ [periplasm] <=> L-Glutamate [cytosol] + H+ [cytosol]
   Genes: WP_007555912.1

22. Glycerol transport via channel (periplasm)
   Glycerol [cytosol] <=> Glycerol [periplasm]
   Genes: none (spontaneous)

23. Guanine transport in via proton symport (periplasm)
   Guanine [periplasm] + H+ [periplasm] => Guanine [cytosol] + H+ [cytosol]
   Genes: WP_007555774.1 or WP_007556109.1

24. Guanine transport via diffusion (periplasm)
   Guanine [periplasm] <=> Guanine [cytosol]

25. H2O transport via diffusion (periplasm)
   H2O [periplasm] <=> H2O [cytosol]
   Genes: none (spontaneous)

26. L-histidine transport via ABC system (periplasm), EC 3.6.3.21
   ATP [cytosol] + H2O [cytosol] + L-Histidine [periplasm] => ADP [cytosol] + H+ [cytosol] + L-Histidine [cytosol] + Phosphate [cytosol]
   Genes: WP_007554186.1 and P6922_RS02945

27. L-histidine reversible transport via proton symport (periplasm)
   H+ [periplasm] + L-Histidine [periplasm] <=> H+ [cytosol] + L-Histidine [cytosol]
   Genes: WP_007556281.1

28. Hypoxanthine transport in via proton symport (periplasm)
   H+ [periplasm] + Hypoxanthine [periplasm] => H+ [cytosol] + Hypoxanthine [cytosol]
   Genes: WP_007556109.1

29. KDO(2)-lipid IV A transport via ABC system (periplasm)
   ATP [cytosol] + H2O [cytosol] + KDO(2)-lipid IV(A) [cytosol] => ADP [cytosol] + H+ [cytosol] + Phosphate [cytosol] + KDO(2)-lipid IV(A) [periplasm]
   Genes: WP_007555741.1 or WP_007556392.1

30. L-lysine transport via ABC system (periplasm), EC 3.6.3.21
   ATP [cytosol] + H2O [cytosol] + L-Lysine [periplasm] => ADP [cytosol] + H+ [cytosol] + L-Lysine [cytosol] + Phosphate [cytosol]
   Genes: WP_007554186.1 and P6922_RS02945

31. L-lysine transport in via proton symport (periplasm)
   H+ [periplasm] + L-Lysine [periplasm] => H+ [cytosol] + L-Lysine [cytosol]
   Genes: WP_007556126.1

32. Phosphatidate transport via ABC system (n-C12:0, periplasm)
   ATP [cytosol] + H2O [cytosol] + 1,2-didodecanoyl-sn-glycerol 3-phosphate [cytosol] => ADP [cytosol] + H+ [cytosol] + Phosphate [cytosol] + 1,2-didodecanoyl-sn-glycerol 3-phosphate [periplasm]
   Genes: WP_007555741.1 or WP_007556392.1

33. Phosphatidate transport via ABC system (n-C14:0, periplasm)
   ATP [cytosol] + H2O [cytosol] + 1,2-ditetradecanoyl-sn-glycerol 3-phosphate [cytosol] => ADP [cytosol] + H+ [cytosol] + Phosphate [cytosol] + 1,2-ditetradecanoyl-sn-glycerol 3-phosphate [periplasm]
   Genes: WP_007555741.1 or WP_007556392.1

34. Phosphatidate transport via ABC system (n-C14:1, periplasm)
   ATP [cytosol] + H2O [cytosol] + 1,2-ditetradec-7-enoyl-sn-glycerol 3-phosphate [cytosol] => ADP [cytosol] + H+ [cytosol] + Phosphate [cytosol] + 1,2-ditetradec-7-enoyl-sn-glycerol 3-phosphate [periplasm]
   Genes: WP_007555741.1 or WP_007556392.1

35. Phosphatidate transport via ABC system (n-C16:0, periplasm)
   ATP [cytosol] + H2O [cytosol] + 1,2-dihexadecanoyl-sn-glycerol 3-phosphate [cytosol] => ADP [cytosol] + H+ [cytosol] + Phosphate [cytosol] + 1,2-dihexadecanoyl-sn-glycerol 3-phosphate [periplasm]
   Genes: WP_007555741.1 or WP_007556392.1

36. Phosphatidate transport via ABC system (n-C16:1, periplasm)
   ATP [cytosol] + H2O [cytosol] + 1,2-dihexadec-9-enoyl-sn-glycerol 3-phosphate [cytosol] => ADP [cytosol] + H+ [cytosol] + Phosphate [cytosol] + 1,2-dihexadec-9-enoyl-sn-glycerol 3-phosphate [periplasm]
   Genes: WP_007555741.1 or WP_007556392.1

37. Phosphatidate transport via ABC system (n-C18:0, periplasm)
   ATP [cytosol] + H2O [cytosol] + 1,2-dioctadecanoyl-sn-glycerol 3-phosphate [cytosol] => ADP [cytosol] + H+ [cytosol] + Phosphate [cytosol] + 1,2-dioctadecanoyl-sn-glycerol 3-phosphate [periplasm]
   Genes: WP_007555741.1 or WP_007556392.1

38. Phosphatidate transport via ABC system (n-C18:1, periplasm)
   ATP [cytosol] + H2O [cytosol] + 1,2-dioctadec-11-enoyl-sn-glycerol 3-phosphate [cytosol] => ADP [cytosol] + H+ [cytosol] + Phosphate [cytosol] + 1,2-dioctadec-11-enoyl-sn-glycerol 3-phosphate [periplasm]
   Genes: WP_007555741.1 or WP_007556392.1

39. Phosphatidylethanolamine transport via ABC system (n-C12:0, periplasm)
   ATP [cytosol] + H2O [cytosol] + Phosphatidylethanolamine (didodecanoyl, n-C12:0) [cytosol] => ADP [cytosol] + H+ [cytosol] + Phosphate [cytosol] + Phosphatidylethanolamine (didodecanoyl, n-C12:0) [periplasm]
   Genes: WP_007555741.1 or WP_007556149.1 or WP_007556392.1

40. Phosphatidylethanolamine transport via ABC system (n-C14:0, periplasm)
   ATP [cytosol] + H2O [cytosol] + Phosphatidylethanolamine (ditetradecanoyl, n-C14:0) [cytosol] => ADP [cytosol] + H+ [cytosol] + Phosphate [cytosol] + Phosphatidylethanolamine (ditetradecanoyl, n-C14:0) [periplasm]
   Genes: WP_007555741.1 or WP_007556392.1

41. Phosphatidylethanolamine transport via ABC system (n-C14:1, periplasm)
   ATP [cytosol] + H2O [cytosol] + Phosphatidylethanolamine (ditetradec-7-enoyl, n-C14:1) [cytosol] => ADP [cytosol] + H+ [cytosol] + Phosphate [cytosol] + Phosphatidylethanolamine (ditetradec-7-enoyl, n-C14:1) [periplasm]
   Genes: WP_007555741.1 or WP_007556392.1

42. Phosphatidylethanolamine transport via ABC system (n-C16:0, periplasm)
   ATP [cytosol] + H2O [cytosol] + Phosphatidylethanolamine (dihexadecanoyl, n-C16:0) [cytosol] => ADP [cytosol] + H+ [cytosol] + Phosphate [cytosol] + Phosphatidylethanolamine (dihexadecanoyl, n-C16:0) [periplasm]
   Genes: WP_007555741.1 or WP_007556149.1 or WP_007556392.1

43. Phosphatidylethanolamine transport via ABC system (n-C16:1, periplasm)
   ATP [cytosol] + H2O [cytosol] + Phosphatidylethanolamine (dihexadec-9enoyl, n-C16:1) [cytosol] => ADP [cytosol] + H+ [cytosol] + Phosphate [cytosol] + Phosphatidylethanolamine (dihexadec-9enoyl, n-C16:1) [periplasm]
   Genes: WP_007555741.1 or WP_007556149.1 or WP_007556392.1

44. Phosphatidylethanolamine transport via ABC system (n-C18:0, periplasm)
   ATP [cytosol] + H2O [cytosol] + Phosphatidylethanolamine (dioctadecanoyl, n-C18:0) [cytosol] => ADP [cytosol] + H+ [cytosol] + Phosphate [cytosol] + Phosphatidylethanolamine (dioctadecanoyl, n-C18:0) [periplasm]
   Genes: WP_007555741.1 or WP_007556149.1 or WP_007556392.1

45. Phosphatidylethanolamine transport via ABC system (n-C18:1, periplasm)
   ATP [cytosol] + H2O [cytosol] + Phosphatidylethanolamine (dioctadec-11-enoyl, n-C18:1) [cytosol] => ADP [cytosol] + H+ [cytosol] + Phosphate [cytosol] + Phosphatidylethanolamine (dioctadec-11-enoyl, n-C18:1) [periplasm]
   Genes: WP_007555741.1 or WP_007556149.1 or WP_007556392.1

46. Phosphatidylglycerol transport via ABC system (n-C12:0, periplasm)
   ATP [cytosol] + H2O [cytosol] + Phosphatidylglycerol (didodecanoyl, n-C12:0) [cytosol] => ADP [cytosol] + H+ [cytosol] + Phosphate [cytosol] + Phosphatidylglycerol (didodecanoyl, n-C12:0) [periplasm]
   Genes: WP_007555741.1 or WP_007556392.1

47. Phosphatidylglycerol transport via ABC system (n-C14:0, periplasm)
   ATP [cytosol] + H2O [cytosol] + Phosphatidylglycerol (ditetradecanoyl, n-C14:0) [cytosol] => ADP [cytosol] + H+ [cytosol] + Phosphate [cytosol] + Phosphatidylglycerol (ditetradecanoyl, n-C14:0) [periplasm]
   Genes: WP_007555741.1 or WP_007556392.1

48. Phosphatidylglycerol transport via ABC system (n-C16:0, periplasm)
   ATP [cytosol] + H2O [cytosol] + Phosphatidylglycerol (dihexadecanoyl, n-C16:0) [cytosol] => ADP [cytosol] + H+ [cytosol] + Phosphate [cytosol] + Phosphatidylglycerol (dihexadecanoyl, n-C16:0) [periplasm]
   Genes: WP_007555741.1 or WP_007556392.1

49. Phosphatidylglycerol transport via ABC system (n-C18:0, periplasm)
   ATP [cytosol] + H2O [cytosol] + Phosphatidylglycerol (dioctadecanoyl, n-C18:0) [cytosol] => ADP [cytosol] + H+ [cytosol] + Phosphate [cytosol] + Phosphatidylglycerol (dioctadecanoyl, n-C18:0) [periplasm]
   Genes: WP_007555741.1 or WP_007556392.1

50. Phosphatidylglycerol transport via ABC system (n-C18:1, periplasm)
   ATP [cytosol] + H2O [cytosol] + Phosphatidylglycerol (dioctadec-11-enoyl, n-C18:1) [cytosol] => ADP [cytosol] + H+ [cytosol] + Phosphate [cytosol] + Phosphatidylglycerol (dioctadec-11-enoyl, n-C18:1) [periplasm]
   Genes: WP_007555741.1 or WP_007556392.1

51. Phosphatidylglycerophosphate transport via ABC system (n-C16:1, periplasm)
   ATP [cytosol] + H2O [cytosol] + Phosphatidylglycerophosphate (dihexadec-9-enoyl, n-C16:1) [cytosol] => ADP [cytosol] + H+ [cytosol] + Phosphate [cytosol] + Phosphatidylglycerophosphate (dihexadec-9-enoyl, n-C16:1) [periplasm]
   Genes: WP_007555741.1 or WP_007556149.1 or WP_007556392.1

52. L-phenylalanine reversible transport via proton symport (periplasm)
   H+ [periplasm] + L-Phenylalanine [periplasm] <=> H+ [cytosol] + L-Phenylalanine [cytosol]
   Genes: WP_007556281.1

53. Na+/Propionate symporter (periplasm)
   Sodium [periplasm] + Propionate (n-C3:0) [periplasm] => Sodium [cytosol] + Propionate (n-C3:0) [cytosol]
   Genes: WP_007555534.1

54. Na+/Proline-L symporter (periplasm)
   Sodium [periplasm] + L-Proline [periplasm] => Sodium [cytosol] + L-Proline [cytosol]
   Genes: WP_007555534.1

55. Putrescine transport in via proton symport
   H+ [periplasm] + Putrescine [periplasm] => H+ [cytosol] + Putrescine [cytosol]
   Genes: WP_007556207.1

56. Putrescine/ornithine antiporter (periplasm)
   Ornithine [cytosol] + Putrescine [periplasm] <=> Putrescine [cytosol] + Ornithine [periplasm]
   Genes: WP_007556207.1

57. Ornithine transport via ABC system (periplasm), EC 3.6.3.21
   ATP [cytosol] + H2O [cytosol] + Ornithine [periplasm] => ADP [cytosol] + H+ [cytosol] + Ornithine [cytosol] + Phosphate [cytosol]

58. L-serine via sodium symport (periplasm)
   Sodium [periplasm] + L-Serine [periplasm] => Sodium [cytosol] + L-Serine [cytosol]
   Genes: WP_007555744.1

59. L-threonine  via sodium symport (periplasm)
   Sodium [periplasm] + L-Threonine [periplasm] => Sodium [cytosol] + L-Threonine [cytosol]
   Genes: WP_007555744.1

60. L-tryptophan reversible transport via proton symport (periplasm)
   H+ [periplasm] + L-Tryptophan [periplasm] <=> H+ [cytosol] + L-Tryptophan [cytosol]
   Genes: WP_007556281.1

61. L-tyrosine reversible transport via proton symport (periplasm)
   H+ [periplasm] + L-Tyrosine [periplasm] <=> H+ [cytosol] + L-Tyrosine [cytosol]
   Genes: WP_007556281.1

62. Uracil transport in via proton symport (periplasm)
   H+ [periplasm] + Uracil [periplasm] => H+ [cytosol] + Uracil [cytosol]
   Genes: WP_007555905.1

63. Xanthine transport in via proton symport (periplasm)
   H+ [periplasm] + Xanthine [periplasm] => H+ [cytosol] + Xanthine [cytosol]
   Genes: WP_007555774.1

64. Arsenate reversible transport via symport (periplasm)
   H+ [periplasm] + Arsenate [periplasm] <=> Arsenate [cytosol] + H+ [cytosol]
   Genes: WP_007555290.1

65. Arsenate transporter via sodium antiport (periplasm)
   Arsenate [cytosol] + Sodium [periplasm] => Sodium [cytosol] + Arsenate [periplasm]
   Genes: WP_007556371.1

66. Indole transport via proton symport, irreversible (periplasm)
   H+ [cytosol] + Indole [cytosol] => H+ [periplasm] + Indole [periplasm]
   Genes: WP_007555760.1

67. Indole transport via proton symport, reversible (periplasm)
   H+ [periplasm] + Indole [periplasm] <=> H+ [cytosol] + Indole [cytosol]

Genes: WP_007555774.1, WP_007556109.1, WP_007554186.1, P6922_RS02945, WP_007555290.1, WP_007556371.1, WP_007555912.1, WP_007556049.1, WP_007556281.1, WP_007555760.1, WP_007555741.1, WP_007556392.1, WP_007556126.1, WP_007556149.1, WP_007555534.1, WP_007556207.1, WP_007555744.1, WP_007555905.1